Path2Models BMID000000142828: Pentose and glucuronate interconversions
Organism: Propionibacterium acnes 266
13 reactions and 12 genes.
The model assigns no subsystems; reactions are grouped by the KEGG pathway of their KEGG reaction, so a group may be only a fragment of its pathway. Arrows are two-way because the pipeline did not curate directions.

- D-xylulose 5-phosphate(2-) ⇌ D-ribulose 5-phosphate(2-) in the intracellular. D-Ribulose-5-phosphate 3-epimerase (EC 5.1.3.1), encoded by PAZ_c12480.
- H(+) + D-ribulose 5-phosphate(2-) + ADP ⇌ ATP + D-Ribulose in the intracellular. ATP:D-ribulose 5-phosphotransferase (EC 2.7.1.16, 2.7.1.47), encoded by PAZ_c24180.
- acceptor beta-D-glucuronoside + H2O ⇌ D-glucopyranuronate + a primary alcohol in the intracellular. beta-D-glucuronoside glucuronosohydrolase (EC 3.2.1.31), encoded by PAZ_c24350.
- D-glucopyranuronate ⇌ D-fructuronate in the intracellular. D-glucuronate aldose-ketose-isomerase (EC 5.3.1.12), encoded by PAZ_c24300.
- H(+) + NADH(2-) + D-fructuronate ⇌ D-mannonate + NAD(+) in the intracellular. D-Mannonate:NAD+ 5-oxidoreductase (EC 1.1.1.57), encoded by PAZ_c24290.
- H2O + 2-dehydro-3-deoxy-D-gluconate ⇌ D-mannonate in the intracellular. D-mannonate hydro-lyase (EC 4.2.1.8), encoded by PAZ_c24280.
- H2O + UDP-D-glucose(2-) + 2 NAD(+) ⇌ 3 H(+) + 2 NADH(2-) + UDP-alpha-D-glucuronate(3-) in the intracellular. UDP-glucose:NAD+ 6-oxidoreductase (EC 1.1.1.22), encoded by PAZ_c06280.
- D-xylulose 5-phosphate(2-) ⇌ L-ribulose 5-phosphate(2-) in the intracellular. L-ribulose-5-phosphate 4-epimerase (EC 5.1.3.4), encoded by PAZ_c09180 or PAZ_c24250.
- H(+) + ADP + L-ribulose 5-phosphate(2-) ⇌ L-Ribulose + ATP in the intracellular. ATP:L-ribulose 5-phosphotransferase (EC 2.7.1.16), encoded by PAZ_c24180.
- L-xylulose 5-phosphate(2-) ⇌ L-ribulose 5-phosphate(2-) in the intracellular. L-ribulose-5-phosphate 3-epimerase (EC 5.-.-.-, 5.1.3.1, 5.1.3.22), encoded by PAZ_c09170.
- H(+) + diphosphate(3-) + UDP-D-glucose(2-) ⇌ H(+) + UTP (3-) + alpha-D-glucose 1-phosphate(2-) in the intracellular. UTP:alpha-D-glucose-1-phosphate uridylyltransferase (EC 2.7.7.9), encoded by PAZ_c05120.
- D-Tagaturonate ⇌ alpha-D-galacturonate in the intracellular. D-Galacturonate aldose-ketose-isomerase (EC 5.3.1.12), encoded by PAZ_c24300.
- H(+) + 3-dehydro-L-gulonate 6-phosphate ⇌ L-xylulose 5-phosphate(2-) + CO(2) in the intracellular. 3-dehydro-L-gulonate-6-phosphate carboxy-lyase (EC 4.1.1.85), encoded by PAZ_c09160.